A KEGG organism pathway
Organism: Lacticaseibacillus paracasei subsp. paracasei (Prokaryotes > Bacteria > Bacilli > Lacticaseibacillus)
Derived from the reference map by orthology, which does not show that the pathway is active here.

Reactions:
* L-Tyrosine <=> 3-(4-Hydroxyphenyl)pyruvate. L-Tyrosine + 2-Oxoglutarate <=> 3-(4-Hydroxyphenyl)pyruvate + L-Glutamate (R00734, EC 2.6.1.9). Catalysed by histidinol-phosphate aminotransferase: LBPC_1349, LBPC_1359.
* Succinate semialdehyde => Succinate. Succinate semialdehyde + NAD+ + H2O <=> Succinate + NADH + H+ (R00713, EC 1.2.1.16). Catalysed by succinate-semialdehyde dehydrogenase / glutarate-semialdehyde dehydrogenase: LBPC_2209.
* Succinate semialdehyde => Succinate. Succinate semialdehyde + NADP+ + H2O <=> Succinate + NADPH + H+ (R00714, EC 1.2.1.16, 1.2.1.79). Catalysed by succinate-semialdehyde dehydrogenase / glutarate-semialdehyde dehydrogenase: LBPC_2209.
* 3,4-Dihydroxyphenylethyleneglycol <=> 3,4-Dihydroxymandelaldehyde. 3,4-Dihydroxyphenylethyleneglycol + NAD+ <=> 3,4-Dihydroxymandelaldehyde + NADH + H+ (R04880, EC 1.1.1.1). Catalysed by acetaldehyde dehydrogenase / alcohol dehydrogenase: LBPC_0701.

This pathway is Tyrosine metabolism - Lacticaseibacillus paracasei subsp. paracasei.
KEGG pathway lpap00350
Class: Metabolism > Amino acid metabolism
